Starch and sucrose metabolism in an organism or community that the file does not name
Subsystem of bin6_SPAdes_re-assembly_contigs.fa_assembly.RAST.mdl (vicru93/Community-scale-metabolic-modelling-in-AD), a genome-scale metabolic model of an organism or community that the file does not name. It holds 4 reactions and 10 genes.
The model file names no subsystems; reactions are grouped by the subsystem or pathway that their identifiers have in BiGG, VMH, KEGG or MetaCyc, so a group may be only a fragment of its pathway.

reaction | equation | compartment | EC | gene rule | PMID
maltose glucohydrolase | H2O + Maltose → 2 D-Glucose | cytosol | 3.2.1.20 | bin6_SPAdes_re-assembly_contigs.fa_assembly.RAST.CDS.3176_mRNA and bin6_SPAdes_re-assembly_contigs.fa_assembly.RAST.CDS.3176 | -
cellobiose:phosphate alpha-D-glucosyltransferase | Phosphate + CELB ⇌ D-Glucose + Glucose-1-phosphate | cytosol | 2.4.1.20 | bin6_SPAdes_re-assembly_contigs.fa_assembly.RAST.CDS.2908_mRNA and bin6_SPAdes_re-assembly_contigs.fa_assembly.RAST.CDS.2908 and bin6_SPAdes_re-assembly_contigs.fa_assembly.RAST.CDS.3584_mRNA and bin6_SPAdes_re-assembly_contigs.fa_assembly.RAST.CDS.3584 | -
UDP-D-glucuronate carboxy-lyase (UDP-D-xylose-forming) | H+ + UDPglucuronate → CO2 + UDP-xylose | cytosol | 4.1.1.35 | bin6_SPAdes_re-assembly_contigs.fa_assembly.RAST.CDS.3461 and bin6_SPAdes_re-assembly_contigs.fa_assembly.RAST.CDS.3461_mRNA | -
cellobiose glucohydrolase | H2O + CELB → 2 D-Glucose | cytosol | 3.2.1.21, 3.2.1.74 | bin6_SPAdes_re-assembly_contigs.fa_assembly.RAST.CDS.3301 and bin6_SPAdes_re-assembly_contigs.fa_assembly.RAST.CDS.3301_mRNA | -

Genes: bin6_SPAdes_re-assembly_contigs.fa_assembly.RAST.CDS.3176_mRNA, bin6_SPAdes_re-assembly_contigs.fa_assembly.RAST.CDS.3176, bin6_SPAdes_re-assembly_contigs.fa_assembly.RAST.CDS.3461, bin6_SPAdes_re-assembly_contigs.fa_assembly.RAST.CDS.3461_mRNA, bin6_SPAdes_re-assembly_contigs.fa_assembly.RAST.CDS.3301, bin6_SPAdes_re-assembly_contigs.fa_assembly.RAST.CDS.3301_mRNA, bin6_SPAdes_re-assembly_contigs.fa_assembly.RAST.CDS.2908_mRNA, bin6_SPAdes_re-assembly_contigs.fa_assembly.RAST.CDS.2908, bin6_SPAdes_re-assembly_contigs.fa_assembly.RAST.CDS.3584_mRNA, bin6_SPAdes_re-assembly_contigs.fa_assembly.RAST.CDS.3584